A KEGG organism pathway
Organism: Ehrlichia chaffeensis Saint Vincent (Prokaryotes > Bacteria > Alphaproteobacteria > Ehrlichia)
Projected from a reference pathway through KEGG orthologs, so not all of it need apply to this organism.

[Reactions]
  Succinate <=> Fumarate. Quinone + Succinate <=> Hydroquinone + Fumarate (R02164, EC 1.3.5.1). Catalysed by succinate dehydrogenase flavoprotein subunit: sdhA (ECHSTV_0784); succinate dehydrogenase iron-sulfur subunit: ECHSTV_0783.
  (S)-3-Hydroxybutanoyl-CoA <=> Acetoacetyl-CoA. (S)-3-Hydroxybutanoyl-CoA + NAD+ <=> Acetoacetyl-CoA + NADH + H+ (R01975, EC 1.1.1.35). Catalysed by 3-hydroxyacyl-CoA dehydrogenase: ECHSTV_0533.

The pathway described above: Butanoate metabolism - Ehrlichia chaffeensis Saint Vincent
KEGG pathway echv00650
Class: Metabolism > Carbohydrate metabolism
